One subsystem of Andres (Talon-Jost/SynCom), a genome-scale metabolic model of an organism or community that the file does not name: 4 reactions and 2 genes.

1. Quinate:pyrroloquinoline-quinone 3-oxidoreductase, EC 1.1.5.8
   Pyrroloquinoline-quinone + Quinate -> 5-Dehydroquinate + PQQH2  (cytosol)
   Genes: gnl_DSMZ_unitig_0_quiver_consensus_5681342_5683657
   KEGG R01873; MetaNetX MNXR103395

2. 3-Dehydroquinate hydro-lyase, EC 4.2.1.10
   5-Dehydroquinate -> H2O + 3-Dehydroshikimate  (cytosol)
   Genes: gnl_DSMZ_unitig_0_quiver_consensus_763688_763335
   KEGG R03084; MetaNetX MNXR97449

3. Shikimate:pyrroloquinoline-quinone 3-oxidoreductase, EC 1.1.5.8
   Pyrroloquinoline-quinone + Shikimate -> PQQH2 + 3-Dehydroshikimate  (cytosol)
   Genes: gnl_DSMZ_unitig_0_quiver_consensus_5681342_5683657
   KEGG R02415; MetaNetX MNXR107490

4. quinate:quinone 3-oxidoreductase, EC 1.1.5.8
   Quinate + C15602 -> 5-Dehydroquinate + Reduced quinone  (cytosol)
   Genes: gnl_DSMZ_unitig_0_quiver_consensus_5681342_5683657

Subsystem: quinate degradation I